ReconX (opencobra/cobratoolbox): Steroid Metabolism
Organism: an organism or community that the file does not name
58 reactions and 46 genes.

reaction | equation | compartment | EC | gene rule | PMID
5ADTSTSTERONESULT: 5alpha-Dihydrotestosterone sulfotransferase | 3'-Phosphoadenylyl sulfate + 17beta-hydroxy-5alpha-androstan-3-one → H+ + Adenosine 3',5'-bisphosphate + 5alpha-Dihydrotestosterone sulfate | cytosol | 2.8.2.2 | '6822.1' | 1588921, 16399349
HSD11B1r: 11-beta-hydroxysteroid dehydrogenase type 1 | H+ + NADPH + cortisone ⇌ NADP+ + cortisol | endoplasmic reticulum | 1.1.1.146 | '(3290.2) or (3290.1)' | 11673786, 15466942, 7859916
HSD11B2r: 11-beta-hydroxysteroid dehydrogenase type 2 | H+ + NADH + cortisone ⇌ NAD+ + cortisol | endoplasmic reticulum | 1.1.1.146 | '3291.1' | 11673786, 15466942, 7859916
HSD3B13: 3 beta-hydroxysteroid dehydrogenase/delta 5-->4-isomerase type I | NAD+ + 17alpha-hydroxypregnenolone → H+ + NADH + 17alpha-hydroxyprogesterone | cytosol | 5.3.3.1 | '3283.1' | 12205101
P45011A1m: Cytochrome P450 11A1, mitochondrial [Precursor] | H+ + NADPH + 2 dioxygen + cholesterol → 2 H2O + NADP+ + 4-methylpentanal + pregnenolone | mitochondrion | 1.14.15.67 | '1583.1' | 16232916
P45011B11m: Steroid 11-beta-hydroxylase | 11-deoxycorticosterone + H+ + NADPH + dioxygen → H2O + NADP+ + corticosterone | mitochondrion | 1.14.15.4 | '1584.1' | 1741400
P45011B12m: Steroid 11-beta-hydroxylase | 11-deoxycortisol + H+ + NADPH + dioxygen → H2O + NADP+ + cortisol | mitochondrion | 1.14.15.4 | '1584.1' | 15755848, 1741400
P45011B21m: Steroid 11-beta-hydroxylase | 11-deoxycorticosterone + H+ + NADPH + 2 dioxygen → 2 H2O + NADP+ + aldosterone | mitochondrion | 1.14.15.4 | '1585.1' | 1741400
STS1r: Steryl-sulfatase | H2O + Dehydroepiandrosterone sulfate → H+ + 3beta-hydroxyandrost-5-en-17-one + sulfate | endoplasmic reticulum | 3.1.6.2 | '412.1' | 2668275, 6957717
HSD3B12r: 3 beta-hydroxysteroid dehydrogenase/delta 5-->4-isomerase type I | NAD+ + 3beta-hydroxyandrost-5-en-17-one → H+ + NADH + androst-4-ene-3,17-dione | endoplasmic reticulum | 5.3.3.1 | '3284.1' | 12832414
HSD17B2r: 17-beta-hydroxysteroid dehydrogenase | H+ + NADH + androst-4-ene-3,17-dione → NAD+ + testosterone | endoplasmic reticulum | 1.1.1.62 | '3294.1' | 8099587
P45019A2r: Aromatase | 2 dioxygen + NADPH + testosterone → 2 H2O + NADP+ + Estradiol c + formate | endoplasmic reticulum | 1.14.14.1 | '(1588.1) or (1588.2)' | 2208160
P4501B1r: Cytochrome P450 1B1 | dioxygen + H+ + NADPH + Estradiol c → H2O + NADP+ + 4,17 dihydroxy estradiol | endoplasmic reticulum | 1.14.14.1 | '1545.1' | 15579107, 8910454
UGT1A6r: UDP-glucuronosyltransferase 1-10 precursor, microsomal | Estradiol c + UDP-D-glucuronate → 17beta-estradiol 3-glucosiduronic acid + UDP | endoplasmic reticulum | 2.4.1.17 | '(54575.1) or (54576.1)' | 15117964, 9295054
P4503A43r: Cytochrome p450 P450 3A43 | dioxygen + H+ + NADPH + testosterone → H2O + NADP+ + w hydroxy testosterone | endoplasmic reticulum | 1.14.14.1 | '(64816.1) or (64816.3) or (64816.2)' | 15579107
P4503A7r: Cytochrome p450 P450 3A7 | dioxygen + H+ + NADPH + testosterone → 6 beta hydroxy testosterone + H2O + NADP+ | endoplasmic reticulum | - | '1551.1' | 15579107, 2722762
SR5ARr: 3-oxo-5-alpha-steroid 4-dehydrogenase | H+ + NADPH + testosterone → 17beta-hydroxy-5alpha-androstan-3-one + NADP+ | endoplasmic reticulum | 1.3.99.5 | '(6716.1) or (6715.1)' | 2339109
UGT1A9r: UDP-glucuronosyltransferase 1-10 precursor, microsomal | 17beta-hydroxy-5alpha-androstan-3-one + UDP-D-glucuronate → 5alpha-Dihydrotestosterone glucuronide + UDP | endoplasmic reticulum | 2.4.1.17 | '54490.1' | 11300766
UGT1A4r: UDP-glucuronosyltransferase 1-10 precursor, microsomal | testosterone + UDP-D-glucuronate → UDP + testosterone 3-glucosiduronic acid | endoplasmic reticulum | 2.4.1.17 | '(54575.1) or (54490.1) or (54576.1)' | 11300766, 15117964, 9295054
HSD17B3r: Testicular 17-beta-hydroxysteroid dehydrogenase | H+ + NADPH + androst-4-ene-3,17-dione → NADP+ + testosterone | endoplasmic reticulum | 1.1.1.62 | '3293.1' | 12429500
P45019A1r: Aromatase | 2 dioxygen + NADPH + androst-4-ene-3,17-dione → 2 H2O + NADP+ + Estrone cytosol + formate | endoplasmic reticulum | 1.14.14.1 | '(1588.1) or (1588.2)' | 16322257
HSD17B7r: Testicular 17-beta-hydroxysteroid dehydrogenase | H+ + NADPH + Estrone cytosol → NADP+ + Estradiol c | endoplasmic reticulum | 1.1.1.62 | '51478.1' | 12732193
HSD17B8r: 17-beta-hydroxysteroid dehydrogenase | H+ + NADH + Estrone cytosol → NAD+ + Estradiol c | endoplasmic reticulum | 1.1.1.62 | '3294.1' | 8099587
UGT1A1r: UDP-glucuronosyltransferase 1-10 precursor, microsomal | Estrone cytosol + UDP-D-glucuronate → estrone 3-glucosiduronic acid + UDP | endoplasmic reticulum | 2.4.1.17 | '(54575.1) or (54576.1)' | 15117964, 9295054
SR5AR2r: 3-oxo-5-alpha-steroid 4-dehydrogenase | H+ + NADPH + androst-4-ene-3,17-dione → NADP+ + 5alpha-androstane-3,17-dione | endoplasmic reticulum | 1.3.99.5 | '(6715.1) or (6716.1)' | 14643063
HSD3A1r: 3 alpha-hydroxysteroid dehydrogenase (type 3) | H+ + NADH + 5alpha-androstane-3,17-dione ⇌ androsterone + NAD+ | endoplasmic reticulum | 1.1.1.225 | '1109.1' | 14643063, 7650035
HSD17B9r: 17-beta-hydroxysteroid dehydrogenase (type 7) | 1.5 dioxygen + androsterone + H+ + NADPH → 2 H2O + NADP+ + 16alpha-hydroxydehydroepiandrosterone | endoplasmic reticulum | 1.1.1.62 | '51478.1' | 14643063
HSD3B2r: 3 beta-hydroxysteroid dehydrogenase type 1 | H+ + NADH + 16alpha-hydroxydehydroepiandrosterone → H2O + NAD+ + 5alpha-androstane-3,17-dione | endoplasmic reticulum | - | '3284.1' | 11384872, 14643063
HSD3A2r: 3 alpha-hydroxysteroid dehydrogenase (type 3) | H+ + NADPH + 5alpha-androstane-3,17-dione ⇌ androsterone + NADP+ | endoplasmic reticulum | 1.1.1.225 | '1109.1' | 14643063, 7650035
UGT1A3r: UDP-glucuronosyltransferase 1-10 precursor, microsomal | androsterone + UDP-D-glucuronate → androsterone 3-glucosiduronic acid + UDP | endoplasmic reticulum | 2.4.1.17 | '(7364.1) or (54575.1) or (54490.1) or (54576.1) or (7367.1)' | 11300766, 14643063, 15117964, 9295054
HSD3B3r: 3 beta-hydroxysteroid dehydrogenase type 1 | H+ + NADPH + 16alpha-hydroxydehydroepiandrosterone → H2O + NADP+ + 5alpha-androstane-3,17-dione | endoplasmic reticulum | - | '3284.1' | 11384872, 14643063
STS2r: Steryl-sulfatase | H2O + Estrone 3-sulfate → H+ + Estrone cytosol + sulfate | endoplasmic reticulum | 3.1.6.2 | '412.1' | 2668275, 6957717
STS3r: Steryl-sulfatase | H2O + cholesterol sulfate → H+ + cholesterol + sulfate | endoplasmic reticulum | 3.1.6.2 | '412.1' | 2668275, 6957717
STS4r: Steryl-sulfatase | H2O + pregnenolone sulfate → H+ + pregnenolone + sulfate | endoplasmic reticulum | 3.1.6.2 | '412.1' | 2668275, 6957717
HSD3B11r: 3 beta-hydroxysteroid dehydrogenase/delta 5-->4-isomerase type I | NAD+ + pregnenolone → H+ + NADH + progesterone | endoplasmic reticulum | 5.3.3.1 | '3284.1' | 16023337
P45017A3r: Cytochrome P450 17A1 | dioxygen + H+ + NADPH + progesterone → H2O + NADP+ + 17alpha-hydroxyprogesterone | endoplasmic reticulum | 1.14.99.9 | '1586.1' | 7893148
P45017A4r: Cytochrome P450 17A1 | 0.5 dioxygen + H+ + NADPH + 17alpha-hydroxyprogesterone → acetaldehyde + H2O + NADP+ + androst-4-ene-3,17-dione | endoplasmic reticulum | 1.14.99.9 | '1586.1' | 12915666
P45021A2r: Steroid 21-hydroxylase | dioxygen + H+ + NADPH + 17alpha-hydroxyprogesterone → 11-deoxycortisol + H2O + NADP+ | endoplasmic reticulum | 1.14.99.10 | '1589.1' | 16541276, 18381579, 18381580
P45021A1r: Steroid 21-hydroxylase | dioxygen + H+ + NADPH + progesterone → 11-deoxycorticosterone + H2O + NADP+ | endoplasmic reticulum | 1.14.99.10 | '1589.1' | 16541276, 18381579, 18381580
P45017A1r: Cytochrome P450 17A1 | dioxygen + H+ + NADPH + pregnenolone → H2O + NADP+ + 17alpha-hydroxypregnenolone | endoplasmic reticulum | 1.14.99.9 | '1586.1' | 7893148
HSD3B13r: 3 beta-hydroxysteroid dehydrogenase/delta 5-->4-isomerase type I | NAD+ + 17alpha-hydroxypregnenolone → H+ + NADH + 17alpha-hydroxyprogesterone | endoplasmic reticulum | 5.3.3.1 | '3284.1' | 12205101
P45017A2r: Cytochrome P450 17A1 | 0.5 dioxygen + H+ + NADPH + 17alpha-hydroxypregnenolone → acetaldehyde + H2O + NADP+ + 3beta-hydroxyandrost-5-en-17-one | endoplasmic reticulum | 1.14.99.9 | '1586.1' | 12915666, 7893148
TSTSTERONESULT: Testosterone sulfotransferase | 3'-Phosphoadenylyl sulfate + testosterone → H+ + Adenosine 3',5'-bisphosphate + testosterone sulfate | cytosol | 2.8.2.2 | '(6822.1) or (6822.1)' | 1588921, 16399349
UGT1A10r: UDP-glucuronosyltransferase 1-10 precursor, microsomal | Bilirubin + 2 H+ + UDP-D-glucuronate ⇌ mono(glucosyluronic acid)bilirubin + UDP | endoplasmic reticulum | 2.4.1.17 | '54576.1' | 7945246
UGT1A2r: UDP-glucuronosyltransferase 1-10 precursor, microsomal | Bilirubin + 2 UDP-D-glucuronate → Bilirubin beta-diglucuronide + 2 UDP | endoplasmic reticulum | 2.4.1.17 | '(54575.1) or (54576.1)' | 15117964, 9295054
UGT1A7r: UDP-glucuronosyltransferase 1-10 precursor, microsomal | UDP-D-glucuronate + 3alpha-hydroxy-5beta-androstan-17-one → 3alpha-hydroxy-5beta-androstan-17-one 3-glucosiduronic acid + UDP | endoplasmic reticulum | 2.4.1.17 | '(54575.1) or (54576.1)' | 15117964, 9295054
UGT1A8r: UDP-glucuronosyltransferase 1-10 precursor, microsomal | Estriol c + UDP-D-glucuronate → 16-Glucuronide-estriol + UDP | endoplasmic reticulum | 2.4.1.17 | '(7363.1) or (54575.1) or (54490.1) or (54576.1)' | 11300766, 15117964, 8333863, 9295054
AKR1C1: Aldo-keto reductase family 1, member C1 (chlordecone reductase; 3-alpha hydroxysteroid dehydrogenase, type I; dihydrodiol dehydrogenase 4) | H+ + NADPH + progesterone → NADP+ + (20S)-20-hydroxypregn-4-en-3-one | cytosol | 1.3.1.20 | '1645.1' | 8486699
CHSTEROLSULT: Steroid sulfotransferase | 3'-Phosphoadenylyl sulfate + cholesterol → H+ + Adenosine 3',5'-bisphosphate + cholesterol sulfate | cytosol | 2.8.2.2 | '6820.1' | 12145317, 9799594
STS3: Steryl-sulfatase | H2O + cholesterol sulfate → H+ + cholesterol + sulfate | cytosol | 3.1.6.2 | '412.1' | 2668275, 6957717
DHEASULT: Dehydroepiandrosterone sulfotransferase | 3'-Phosphoadenylyl sulfate + 3beta-hydroxyandrost-5-en-17-one → H+ + Adenosine 3',5'-bisphosphate + Dehydroepiandrosterone sulfate | cytosol | 2.8.2.2 | '(6783.1) or (6822.1)' | 11535246, 1588921
STS1: Steryl-sulfatase | H2O + Dehydroepiandrosterone sulfate → H+ + 3beta-hydroxyandrost-5-en-17-one + sulfate | cytosol | 3.1.6.2 | '412.1' | 2668275, 6957717
ESTSULT: Estrogen sulfotransferase | 3'-Phosphoadenylyl sulfate + Estrone cytosol → H+ + Adenosine 3',5'-bisphosphate + Estrone 3-sulfate | cytosol | 2.8.2.4 | '(6783.1) or (6817.4) or (6817.1) or (6817.3) or (6817.2) or (6817.5)' | 11535246, 8185618
STS2: Steryl-sulfatase | H2O + Estrone 3-sulfate → H+ + Estrone cytosol + sulfate | cytosol | 3.1.6.2 | '412.1' | 2668275, 6957717
HSD17B1: Testicular 17-beta-hydroxysteroid dehydrogenase | H+ + NADPH + Estrone cytosol ⇌ NADP+ + Estradiol c | cytosol | 1.1.1.62 | '(3292.1) or (7923.1)' | 12943747
HSD3B11: 3 beta-hydroxysteroid dehydrogenase/delta 5-->4-isomerase type I | NAD+ + pregnenolone → H+ + NADH + progesterone | cytosol | 5.3.3.1 | '3283.1' | 16023337
PRGNLONESULT: Steroid sulfotransferase | 3'-Phosphoadenylyl sulfate + pregnenolone → H+ + Adenosine 3',5'-bisphosphate + pregnenolone sulfate | cytosol | 2.8.2.2 | '(6822.1) or (6820.2)' | 12145317, 9799594
STS4: Steryl-sulfatase | H2O + pregnenolone sulfate → H+ + sulfate + pregnenolone | cytosol | 3.1.6.2 | '412.1' | 2668275, 6957717

Genes: '6822.1', '1645.1', '6820.1', ', 6783.1, 6822.1, 6817.4, 6817.1, 6817.3, 6817.2, 6817.5, 3290.2, 3290.1, '3291.1', 3292.1, 7923.1, '3294.1', '3293.1', '51478.1', '1109.1', '3283.1', '3284.1', '1583.1', '1584.1', '1585.1', '1586.1', 1588.1, 1588.2, '1545.1', '1589.1', 64816.1, 64816.3, 64816.2, '1551.1', 6820.2, 6715.1, 6716.1, '412.1', '54576.1', 54575.1, 54576.1, 7364.1, 54490.1, 7367.1, 7363.1, '54490.1'